A KEGG organism pathway
Organism: Salmonella enterica subsp. enterica serovar Typhimurium DT104 (Prokaryotes > Bacteria > Enterobacteria > Salmonella)
Derived from the reference map by orthology, which does not show that the pathway is active here.

Reactions
- Cyclohexane-1-carboxylate => trans-4-Hydroxycyclohexanecarboxylate. Cyclohexane-1-carboxylate + 2 Reduced ferredoxin + Oxygen + 2 H+ <=> trans-4-Hydroxycyclohexanecarboxylate + 2 Oxidized ferredoxin + H2O (R13327, EC 1.14.15.40). Catalysed by ferredoxin, 2Fe-2S: fdx (DT104_25901).
- 3-Oxoadipyl-CoA => Succinyl-CoA + Acetyl-CoA. Succinyl-CoA + Acetyl-CoA <=> CoA + 3-Oxoadipyl-CoA (R00829, EC 2.3.1.16). Catalysed by acetyl-CoA acyltransferase: DT104_24451, fadA (DT104_39951).
- 3-Hydroxypimeloyl-CoA => 3-Oxopimeloyl-CoA. 3-Hydroxypimeloyl-CoA + NAD+ <=> 3-Oxopimeloyl-CoA + NADH + H+ (R05305, EC 1.1.1.35). Catalysed by 3-hydroxyacyl-CoA dehydrogenase / enoyl-CoA hydratase / 3-hydroxybutyryl-CoA epimerase: DT104_24441; 3-hydroxyacyl-CoA dehydrogenase / enoyl-CoA hydratase / 3-hydroxybutyryl-CoA epimerase / enoyl-CoA isomerase: fadB (DT104_39961).
- 3-Oxopimeloyl-CoA => Glutaryl-CoA. 3-Oxopimeloyl-CoA + CoA <=> Glutaryl-CoA + Acetyl-CoA (R05586, EC 2.3.1.16). Catalysed by acetyl-CoA acyltransferase: DT104_24451, fadA.
- Crotonoyl-CoA => (S)-3-Hydroxybutanoyl-CoA. (S)-3-Hydroxybutanoyl-CoA <=> Crotonoyl-CoA + H2O (R03026, EC 4.2.1.17). Catalysed by 3-hydroxyacyl-CoA dehydrogenase / enoyl-CoA hydratase / 3-hydroxybutyryl-CoA epimerase: DT104_24441; 3-hydroxyacyl-CoA dehydrogenase / enoyl-CoA hydratase / 3-hydroxybutyryl-CoA epimerase / enoyl-CoA isomerase: fadB.
- Acetoacetyl-CoA => Acetyl-CoA. 2 Acetyl-CoA <=> CoA + Acetoacetyl-CoA (R00238, EC 2.3.1.16, 2.3.1.9). Catalysed by acetyl-CoA C-acetyltransferase: yqeF (DT104_30161); acetyl-CoA acyltransferase: DT104_24451, fadA.
- Glutaconyl-1-CoA => Crotonoyl-CoA. Glutaconyl-1-CoA <=> Crotonoyl-CoA + CO2 (R03028, EC 1.3.8.6, 7.2.4.5). Catalysed by carboxybiotin decarboxylase: oadB2 (DT104_00551), dcoB (DT104_07841), DT104_33441.
- 3-Hydroxybenzoate => 2,5-Dihydroxybenzoate. 3-Hydroxybenzoate + Oxygen + NADH + H+ <=> 2,5-Dihydroxybenzoate + NAD+ + H2O (R02589, EC 1.14.13.24). Catalysed by 3-hydroxybenzoate 6-monooxygenase: DT104_22351.

Compounds on the reference map, across all species
Pyruvate; Acetyl-CoA; Oxaloacetate; Acetaldehyde; Catechol; Succinyl-CoA; Phenol; 4-Hydroxybenzoate; Benzoate; 2,3-Dihydroxybenzoate; 3,4-Dihydroxybenzoate; Acetoacetyl-CoA; Benzoyl-CoA; Glutaryl-CoA; Hydroquinone; 3-Hydroxybenzoate; 2-Hydroxy-2,4-pentadienoate; 2,5-Dihydroxybenzoate; 2-Hydroxymuconate semialdehyde; 3-Oxoadipate; Crotonoyl-CoA; Pimeloyl-CoA; (S)-3-Hydroxybutanoyl-CoA; 3-Carboxy-cis,cis-muconate; 2-Carboxy-2,5-dihydro-5-oxofuran-2-acetate; Benzene; Resorcinol; 2-Maleylacetate; 3-Oxoadipyl-CoA; Glutaconyl-1-CoA; cis,cis-Muconate; 2-Hydroxymuconate; 4-Methoxybenzoate; Benzene-1,2,4-triol; 4-Hydroxybenzoyl-CoA; gamma-Oxalocrotonate; 2-Oxo-2,3-dihydrofuran-5-acetate; 4-Hydroxy-2-oxopentanoate; 2-Pyrone-4,6-dicarboxylate; 3-Hydroxy-cis,cis-muconate; 4-Oxocyclohexanecarboxylate; cis-1,2-Dihydrobenzene-1,2-diol; 4-Carboxy-4-hydroxy-2-oxoadipate; (1E,3E)-4-Hydroxybuta-1,3-diene-1,2,4-tricarboxylate; trans-4-Hydroxycyclohexanecarboxylate; (1E)-4-Oxobut-1-ene-1,2,4-tricarboxylate; 3-Carboxy-2-hydroxymuconate semialdehyde; 4-Carboxy-2-hydroxymuconate semialdehyde; 3-Carboxy-2,5-dihydro-5-oxofuran-2-acetate; 2-Hydroxy-2-hydropyrone-4,6-dicarboxylate; Parapyruvate; 4-Methylene-2-oxoglutarate; (1R,6S)-1,6-Dihydroxycyclohexa-2,4-diene-1-carboxylate; Cyclohexa-1,5-diene-1-carbonyl-CoA; 2-Aminobenzenesulfonate; 3-Sulfocatechol; 3-Hydroxypimeloyl-CoA; 3-Oxopimeloyl-CoA; 6-Carboxyhex-2-enoyl-CoA; 6-Hydroxycyclohex-1-ene-1-carbonyl-CoA; Cyclohexa-2,5-diene-1-carbonyl-CoA; Cyclohexa-1,4-diene-1-carbonyl-CoA; Cyclohex-1-ene-1-carbonyl-CoA; 2-Hydroxycyclohexane-1-carbonyl-CoA; 2-Oxocyclohexane-1-carbonyl-CoA; 6-Oxocyclohex-1-ene-1-carbonyl-CoA; Cyclohexane-1-carboxylate; Cyclohexane-1-carbonyl-CoA; 5-Carboxy-2-pentenoyl-CoA; (S)-5-Oxo-2,5-dihydrofuran-2-acetate; 3,4-Didehydroadipyl-CoA; 3,4-Didehydroadipyl-CoA semialdehyde; 2,3-Epoxy-2,3-dihydrobenzoyl-CoA; 2,6-Dihydroxybenzoate; cis-4-Hydroxycyclohexane-1-carboxylate; 4-Oxocyclohex-2-ene-1-carboxylate; 4-Oxocyclohex-2,5-dienecarboxylate

This pathway is Benzoate degradation - Salmonella enterica subsp. enterica serovar Typhimurium DT104.
KEGG pathway send00362
Class: Metabolism > Xenobiotics biodegradation and metabolism

Related pathways
- Glycolysis / Gluconeogenesis; Citrate cycle (TCA cycle); Tyrosine metabolism; Phenylalanine metabolism; Chlorocyclohexane and chlorobenzene degradation; Aminobenzoate degradation; Folate biosynthesis
